Model Exported from COBRA Toolbox (arendma/COMMIT): Glutathione metabolism
Organism: Chlamydomonas reinhardtii
10 reactions and 12 genes.

1. glutamate---cysteine ligase, EC 6.3.2.2
   ATP + L-Cysteine + L-Glutamate → ADP + gamma-L-Glutamyl-L-cysteine + H+ + Phosphate  (chloroplast)
   Genes: Cre02.g077100.t1.2

2. glutathione synthase, EC 6.3.2.3
   ATP + gamma-L-Glutamyl-L-cysteine + Glycine → ADP + Reduced glutathione + 2 H+ + Phosphate  (chloroplast)
   Genes: Cre17.g708800.t1.1

3. AMP,sulfite:glutathione-disulfide oxidoreductase (adenosine-5'-phosphosulfate-forming), chloroplast, EC 1.8.4.9
   AMP + Oxidized glutathione + H+ + HSO3- ⇌ Adenosine 5'-phosphosulfate + 2 Reduced glutathione  (chloroplast)
   Genes: Cre12.g517150.t1.1

4. glutathione:protein-disulfide oxidoreductase, EC 1.8.4.2
   Oxidized glutathione + Protein dithiol ⇌ 2 Reduced glutathione + Protein disulfide  (chloroplast)
   Genes: Cre06.g272150.t1.2

5. AMP,sulfite:glutathione-disulfide oxidoreductase (adenosine-5'-phosphosulfate-forming), mitochondria, EC 1.8.4.9
   AMP + Oxidized glutathione + H+ + HSO3- ⇌ Adenosine 5'-phosphosulfate + 2 Reduced glutathione  (mitochondria)
   Genes: Cre12.g517150.t1.1

6. 5-oxo-L-proline amidohydrolase (ATP-hydrolysing), EC 3.5.2.9
   5-Oxoproline + ATP + 2 H2O → ADP + L-Glutamate + H+ + Phosphate  (cytosol)
   Genes: Cre07.g325748.t1.1

7. AMP,sulfite:glutathione-disulfide oxidoreductase (adenosine-5'-phosphosulfate-forming), cytosol, EC 1.8.4.9
   AMP + Oxidized glutathione + H+ + HSO3- ⇌ Adenosine 5'-phosphosulfate + 2 Reduced glutathione  (cytosol)
   Genes: Cre12.g517150.t1.1

8. glutathione:hydrogen-peroxide oxidoreductase
   2 Reduced glutathione + Hydrogen peroxide → Oxidized glutathione + 2 H2O  (cytosol)
   Genes: Cre03.g197750.t1.2 or Cre10.g458450.t1.1 or Cre02.g078300.t1.1

9. glutathione gamma-glutamylaminopeptidase
   Reduced glutathione + H2O → L-Cysteinylglycine + L-Glutamate  (cytosol)
   Genes: Cre17.g698650.t1.1

10. L-cysteinylglycine dipeptidase
   L-Cysteinylglycine + H+ + H2O → L-Cysteine + Glycine  (cytosol)
   Genes: Cre01.g007700.t1.1 or Cre04.g213250.t1.2 or Cre17.g736650.t1.2